# Cardiolipin Biosynthesis CL(a-15:0/i-17:0/i-21:0/23:0) (PW472879)

Organism: Homo sapiens
Category: Metabolic

## Description
Cardiolipin (CL) is an important component of the inner mitochondrial membrane where it constitutes about 20% of the total lipid composition. It is essential for the optimal function of numerous enzymes that are involved in mitochondrial energy metabolism (Wikipedia). Cardiolipin biosynthesis occurs mainly in the mitochondria, but there also exists an alternative synthesis route for CDP-diacylglycerol that takes place in the endoplasmic reticulum. This second route may supplement this pathway. All membrane-localized enzymes are coloured dark green in the image. First, dihydroxyacetone phosphate (or glycerone phosphate) from glycolysis is used by the cytosolic enzyme glycerol-3-phosphate dehydrogenase [NAD(+)] to synthesize sn-glycerol 3-phosphate. Second, the mitochondrial outer membrane enzyme glycerol-3-phosphate acyltransferase esterifies an acyl-group to the sn-1 position of sn-glycerol 3-phosphate to form 1-acyl-sn-glycerol 3-phosphate (lysophosphatidic acid or LPA). Third, the enzyme 1-acyl-sn-glycerol-3-phosphate acyltransferase converts LPA into phosphatidic acid (PA or 1,2-diacyl-sn-glycerol 3-phosphate) by esterifying an acyl-group to the sn-2 position of the glycerol backbone. PA is then transferred to the inner mitochondrial membrane to continue cardiolipin synthesis. Fourth, magnesium-dependent phosphatidate cytidylyltransferase catalyzes the conversion of PA into CDP-diacylglycerol. Fifth, CDP-diacylglycerol--glycerol-3-phosphate 3-phosphatidyltransferase synthesizes phosphatidylglycerophosphate (PGP). Sixth, phosphatidylglycerophosphatase and protein-tyrosine phosphatase dephosphorylates PGP to form phosphatidylglycerol (PG). Last, cardiolipin synthase catalyzes the synthesis of cardiolipin by transferring a phosphatidyl group from a second CDP-diacylglycerol to PG. It requires a divalent metal cation cofactor.

## Proteins
Glycerol-3-phosphate dehydrogenase [NAD(+)], cytoplasmic (GPD1, P21695); 1-Acyl-sn-glycerol-3-phosphate acyltransferase epsilon (AGPAT5, Q9NUQ2); Phosphatidate cytidylyltransferase 2 (CDS2, O95674); CDP-diacylglycerol--glycerol-3-phosphate 3-phosphatidyltransferase, mitochondrial (PGS1, Q32NB8); Phosphatidylglycerophosphatase and protein-tyrosine phosphatase 1 (PTPMT1, Q8WUK0); Cardiolipin synthase (CRLS1, Q9UJA2); Glycerol-3-phosphate acyltransferase

## Genes in the diagram
GPAM

## Metabolites
Anteisopentadecanoyl-CoA; CDP-DG(a-15:0/i-17:0); Coenzyme A; Cytidine monophosphate; Cytidine triphosphate; Dihydroxyacetone phosphate; Glycerol 3-phosphate; Hydrogen Ion; Isoheptadecanoyl-CoA; NAD; NADH; PG(16:0/16:0); Phosphate; Pyrophosphate; Water

## Reactions among these elements
1. Dihydroxyacetone phosphate + NADH => Glycerol 3-phosphate + NAD; catalysed by Glycerol-3-phosphate dehydrogenase [NAD(+)], cytoplasmic (GPD1)

## References
PMID 16678169, PMID 21173190, PMID 22409430, PMID 18238778, PMID 16460752